Lactobacillus floricola DSM 23037 = JCM 16512 (Tjmoutinho/Lactobacillus): Fructose and mannose metabolism
Organism: Holzapfeliella floricola DSM 23037 = JCM 16512
5 reactions and 7 genes.
The model file names no subsystems; reactions are grouped by the subsystem or pathway that their identifiers have in BiGG, VMH, KEGG or MetaCyc, so a group may be only a fragment of its pathway.

- ATP + L-Fucose ⇌ ADP + H+ + L-Fucose 1-phosphate in the cytosol. ATP:6-deoxy-L-galactose 1-phosphotransferase (EC 2.7.1.52), encoded by 1423744_._3_._peg_._2123.
- ATP + D-Fructose ⇌ ADP + H+ + D-fructose-1-phosphate in the cytosol. ATP:D-fructose 1-phosphotransferase (EC 2.7.1.3), encoded by 1423744_._3_._peg_._1751 or 1423744_._3_._peg_._1752.
- ATP + D-fructose-1-phosphate ⇌ ADP + H+ + D-fructose-1,6-bisphosphate in the cytosol. ATP:D-fructose-1-phosphate 6-phosphotransferase (EC 2.7.1.56), encoded by 1423744_._3_._peg_._2123.
- D-fructose-1-phosphate ⇌ Glycerone-phosphate + D-Glyceraldehyde in the cytosol. D-Fructose 1-phosphate D-glyceraldehyde-3-phosphate-lyase (EC 4.1.2.13), encoded by 1423744_._3_._peg_._614.
- L-Rhamnulose 1-phosphate ⇌ Glycerone-phosphate + L-Lactaldehyde in the cytosol. L-Rhamnulose-1-phosphate lactaldehyde-lyase (EC 4.1.2.19), encoded by 1423744_._3_._peg_._1895 or 1423744_._3_._peg_._1896 or 1423744_._3_._peg_._1897.

Genes: 1423744_._3_._peg_._2123, 1423744_._3_._peg_._1751, 1423744_._3_._peg_._1752, 1423744_._3_._peg_._614, 1423744_._3_._peg_._1895, 1423744_._3_._peg_._1896, 1423744_._3_._peg_._1897